L-citrulline biosynthesis in Hyphomicrobium nitrativorans
Subsystem of Hyphomicrobium-nitrativorans (paromita98/RECONSTRUCTION-OF-GENOME-SCALE-METABOLIC-MODEL), a genome-scale metabolic model of Hyphomicrobium nitrativorans. It holds 12 reactions and 5 genes.

1. L-Glutamine amidohydrolase, EC 3.5.1.38, 3.5.1.2
   H2O + L-Glutamine → NH3 + L-Glutamate  (cytosol)
   Genes: NC_022997_1_2424624_2425292

2. ATP:L-glutamate 5-phosphotransferase, EC 2.7.2.11
   ATP + L-Glutamate ⇌ ADP + L-Glutamyl 5-phosphate  (cytosol)
   Genes: NC_022997_1_3386248_3387342

3. L-glutamate-5-semialdehyde:NADP+ 5-oxidoreductase (phosphorylating), EC 1.2.1.41
   H+ + NADPH + L-Glutamyl 5-phosphate → Phosphate + NADP + L-Glutamate5-semialdehyde  (cytosol)
   Genes: NC_022997_1_3387552_3388670

4. L-Ornithine:2-oxo-acid aminotransferase, EC 2.6.1.13
   2-Oxoglutarate + Ornithine ⇌ L-Glutamate + L-Glutamate5-semialdehyde  (cytosol)

5. L-glutamate 5-semialdehyde dehydratase (spontaneous)
   L-Glutamate5-semialdehyde → H+ + H2O + 1-Pyrroline-5-carboxylate  (cytosol)

6. L-Arginine amidinohydrolase, EC 3.5.3.1
   H2O + L-Arginine → Ornithine + Urea  (cytosol)

7. L-ornithine:2-oxoglutarate aminotransferase, EC 2.6.1.13
   2-Oxoglutarate + Ornithine → H+ + H2O + L-Glutamate + 3,4-Dihydro-2H-Pyrrole-2-carboxylate  (cytosol)

8. Carbamoyl-phosphate:L-ornithine carbamoyltransferase, EC 2.1.3.3
   Carbamoylphosphate + Ornithine → H+ + Phosphate + Citrulline  (cytosol)

9. D-Glutamine amidohydrolase, EC 3.5.1.38, 3.5.1.2
   H2O + D-Glutamine → NH3 + D-Glutamate  (cytosol)
   Genes: NC_022997_1_2424624_2425292

10. (S)-4-Amino-5-oxopentanoate:NADP+ 5-oxidoreductase, EC 1.2.1.41
   NADPH + L-Glutamyl 1-phosphate → Phosphate + NADP + L-Glutamate1-semialdehyde  (cytosol)
   Genes: NC_022997_1_3387552_3388670

11. L-erythro-4-Hydroxyglutamate:NAD+ oxidoreductase, EC 1.5.5.2
   2 H+ + NADH + 4-Hydroxy-L-glutamate ⇌ H2O + NAD + L-4-Hydroxyglutamatesemialdehyde  (cytosol)
   Genes: NC_022997_1_1481148_1479730 or NC_022997_1_3136307_3133275

12. proline oxidase, EC 1.5.5.2
   L-Proline + Ubiquinone-8 → H+ + 1-Pyrroline-5-carboxylate + Ubiquinol-8  (cytosol)
   Genes: NC_022997_1_3136307_3133275